One subsystem of AGORA2 Parabacteroides merdae CL03T12C32, a genome-scale metabolic model of Parabacteroides merdae CL03T12C32, version 2.01: 182 reactions and 50 genes (part 2 of 2).
Reactions are grouped by the subsystem they have in other AGORA2 strains.

94. isohexadecanoyl-phosphatidate cytidylyltransferase, EC 2.7.7.41
   CTP + H+ + 1,2-diisohexadecanoyl-sn-glycerol 3-phosphate (14-methyl-pentadecanoyl, iso-C16) => CDP-1,2-diisohexadecanoylglycerol (14-methyl-pentadecanoyl, iso-C16) + Diphosphate  (cytoplasm)
   Genes: WP_005647761.1 or HMPREF1060_RS17690

95. isohexadecanoyl-CDPdiacylglycerol-serine O-phosphatidyltransferase, EC 2.7.8.8
   CDP-1,2-diisohexadecanoylglycerol (14-methyl-pentadecanoyl, iso-C16) + L-serine => CMP + H+ + Phosphatidylserine (14-methyl-pentadecanoyl, iso-C16)  (cytoplasm)
   Genes: DY317_RS11525 or HMPREF1060_RS07705

96. isohexadecanoyl-phosphatidylserine decarboxylase, EC 4.1.1.65
   H+ + Phosphatidylserine (14-methyl-pentadecanoyl, iso-C16) => CO2 + Phosphatidylethanolamine (14-methyl-pentadecanoyl, iso-C16)  (cytoplasm)
   Genes: HMPREF1060_RS07710 or DY317_RS11520

97. anteisopentadecanoyl-1-acylglycerol-3-phosphate O-acyltransferase, EC 2.3.1.51
   1-anteisopentadecanoyl-sn-glycerol 3-phosphate (12-methyl-tetradecanoyl, anteiso-C15) + fa4coa,Anteiso-C15:0 CoA Anteisopentadecanoyl-CoA => CoA + H+ + 1,2-dianteisopentadecanoyl-sn-glycerol 3-phosphate (12-methyl-tetradecanoyl, anteiso-C15)  (cytoplasm)
   Genes: HMPREF1060_RS18895 or WP_005648079.1

98. anteisopentadecanoyl-phosphatidate cytidylyltransferase, EC 2.7.7.41
   CTP + H+ + 1,2-dianteisopentadecanoyl-sn-glycerol 3-phosphate (12-methyl-tetradecanoyl, anteiso-C15) => CDP-1,2-dianteisopentadecanoylglycerol (12-methyl-tetradecanoyl, anteiso-C15) + Diphosphate  (cytoplasm)
   Genes: WP_005647761.1 or HMPREF1060_RS17690

99. anteisopentadecanoyl-CDPdiacylglycerol-serine O-phosphatidyltransferase, EC 2.7.8.8
   CDP-1,2-dianteisopentadecanoylglycerol (12-methyl-tetradecanoyl, anteiso-C15) + L-serine => CMP + H+ + Phosphatidylserine (12-methyl-tetradecanoyl, anteiso-C15)  (cytoplasm)
   Genes: HMPREF1060_RS07705 or DY317_RS11525

100. anteisopentadecanoyl-phosphatidylserine decarboxylase, EC 4.1.1.65
   H+ + Phosphatidylserine (12-methyl-tetradecanoyl, anteiso-C15) => CO2 + Phosphatidylethanolamine (12-methyl-tetradecanoyl, anteiso-C15)  (cytoplasm)
   Genes: HMPREF1060_RS07710 or DY317_RS11520

101. CDP-diacylglycerol synthetase (n-C12:0), EC 2.7.7.41
   CTP + H+ + 1,2-didodecanoyl-sn-glycerol 3-phosphate => CDP-1,2-didodecanoylglycerol + Diphosphate  (cytoplasm)
   Genes: WP_005647761.1 or HMPREF1060_RS17690

102. Phosphatidylserine syntase (n-C12:0), EC 2.7.8.8
   CDP-1,2-didodecanoylglycerol + L-serine => CMP + H+ + phosphatidylserine (didodecanoyl, n-C12:0)  (cytoplasm)
   Genes: DY317_RS11525 or HMPREF1060_RS07705

103. Phosphatidylserine decarboxylase (n-C12:0), EC 4.1.1.65
   H+ + phosphatidylserine (didodecanoyl, n-C12:0) => CO2 + phosphatidylethanolamine (didodecanoyl, n-C12:0)  (cytoplasm)
   Genes: DY317_RS11520 or HMPREF1060_RS07710

104. 1-tetradecanoyl-sn-glycerol 3-phosphate O-acyltransferase (n-C14:0), EC 2.3.1.51
   1-tetradecanoyl-sn-glycerol 3-phosphate + Myristoyl-ACP (n-C14:0ACP) => acyl carrier protein + 1,2-ditetradecanoyl-sn-glycerol 3-phosphate  (cytoplasm)
   Genes: WP_005648079.1 or HMPREF1060_RS18895

105. 1-tetradec-7-enoyl-sn-glycerol 3-phosphate O-acyltransferase (n-C14:1), EC 2.3.1.51
   1-tetradec-7-enoyl-sn-glycerol 3-phosphate + cis-tetradec-7-enoyl-[acyl-carrier protein] (n-C14:1) => acyl carrier protein + 1,2-ditetradec-7-enoyl-sn-glycerol 3-phosphate  (cytoplasm)
   Genes: HMPREF1060_RS18895 or WP_005648079.1

106. CDP-diacylglycerol synthetase (n-C14:1), EC 2.7.7.41
   CTP + H+ + 1,2-ditetradec-7-enoyl-sn-glycerol 3-phosphate => CDP-1,2-ditetradec-7-enoylglycerol + Diphosphate  (cytoplasm)
   Genes: HMPREF1060_RS17690 or WP_005647761.1

107. Phosphatidylserine syntase (n-C14:1), EC 2.7.8.8
   CDP-1,2-ditetradec-7-enoylglycerol + L-serine => CMP + H+ + phosphatidylserine (ditetradec-7-enoyl, n-C14:1)  (cytoplasm)
   Genes: DY317_RS11525 or HMPREF1060_RS07705

108. Phosphatidylserine decarboxylase (n-C14:1), EC 4.1.1.65
   H+ + phosphatidylserine (ditetradec-7-enoyl, n-C14:1) => CO2 + phosphatidylethanolamine (ditetradec-7-enoyl, n-C14:1)  (cytoplasm)
   Genes: HMPREF1060_RS07710 or DY317_RS11520

109. 1-hexadecanoyl-sn-glycerol 3-phosphate O-acyltransferase (n-C16:0), EC 2.3.1.51
   1-hexadecanoyl-sn-glycerol 3-phosphate + Palmitoyl-ACP (n-C16:0ACP) => acyl carrier protein + 1,2-dihexadecanoyl-sn-glycerol 3-phosphate  (cytoplasm)
   Genes: HMPREF1060_RS18895 or WP_005648079.1

110. 1-hexadec-7-enoyl-sn-glycerol 3-phosphate O-acyltransferase (n-C16:1), EC 2.3.1.51
   1-hexadec-9-enoyl-sn-glycerol 3-phosphate + cis-hexadec-9-enoyl-[acyl-carrier protein] (n-C16:1) => acyl carrier protein + 1,2-dihexadec-9-enoyl-sn-glycerol 3-phosphate  (cytoplasm)
   Genes: HMPREF1060_RS18895 or WP_005648079.1

111. CDP-diacylglycerol synthetase (n-C16:1), EC 2.7.7.41
   CTP + H+ + 1,2-dihexadec-9-enoyl-sn-glycerol 3-phosphate => CDP-1,2-dihexadec-9-enoylglycerol + Diphosphate  (cytoplasm)
   Genes: WP_005647761.1 or HMPREF1060_RS17690

112. Phosphatidylserine syntase (n-C16:1), EC 2.7.8.8
   CDP-1,2-dihexadec-9-enoylglycerol + L-serine => CMP + H+ + phosphatidylserine (dihexadec-9-enoyl, n-C16:1)  (cytoplasm)
   Genes: DY317_RS11525 or HMPREF1060_RS07705

113. Phosphatidylserine decarboxylase (n-C16:1), EC 4.1.1.65
   H+ + phosphatidylserine (dihexadec-9-enoyl, n-C16:1) => CO2 + phosphatidylethanolamine (dihexadec-9enoyl, n-C16:1)  (cytoplasm)
   Genes: HMPREF1060_RS07710 or DY317_RS11520

114. 1-octadec-7-enoyl-sn-glycerol 3-phosphate O-acyltransferase (n-C18:1), EC 2.3.1.51
   1-octadec-11-enoyl-sn-glycerol 3-phosphate + cis-octadec-11-enoyl-[acyl-carrier protein] (n-C18:1) => acyl carrier protein + 1,2-dioctadec-11-enoyl-sn-glycerol 3-phosphate  (cytoplasm)
   Genes: HMPREF1060_RS18895 or WP_005648079.1

115. CDP-diacylglycerol synthetase (n-C18:1), EC 2.7.7.41
   CTP + H+ + 1,2-dioctadec-11-enoyl-sn-glycerol 3-phosphate => CDP-1,2-dioctadec-11-enoylglycerol + Diphosphate  (cytoplasm)
   Genes: WP_005647761.1 or HMPREF1060_RS17690

116. Phosphatidylserine syntase (n-C18:1), EC 2.7.8.8
   CDP-1,2-dioctadec-11-enoylglycerol + L-serine => CMP + H+ + phosphatidylserine (dioctadec-11-enoyl, n-C18:1)  (cytoplasm)
   Genes: DY317_RS11525 or HMPREF1060_RS07705

117. Phosphatidylserine decarboxylase (n-C18:1), EC 4.1.1.65
   H+ + phosphatidylserine (dioctadec-11-enoyl, n-C18:1) => CO2 + phosphatidylethanolamine (dioctadec-11-enoyl, n-C18:1)  (cytoplasm)
   Genes: DY317_RS11520 or HMPREF1060_RS07710

118. 6-carboxyhexanoate-CoA ligase, EC 6.2.1.14
   ATP + CoA + Pimelate => AMP + Pimeloyl-CoA + Diphosphate  (cytoplasm)

119. diacylglycerol kinase (n-C12:0), EC 2.7.1.107
   1,2-Diacyl-sn-glycerol (didodecanoyl, n-C12:0) + ATP => ADP + H+ + 1,2-didodecanoyl-sn-glycerol 3-phosphate  (cytoplasm)
   Genes: DY317_RS06290 or HMPREF1060_RS13845

120. diacylglycerol kinase (n-C14:0), EC 2.7.1.107
   1,2-Diacyl-sn-glycerol (ditetradecanoyl, n-C14:0) + ATP => ADP + H+ + 1,2-ditetradecanoyl-sn-glycerol 3-phosphate  (cytoplasm)
   Genes: DY317_RS06290 or HMPREF1060_RS13845

121. diacylglycerol kinase (n-C14:1), EC 2.7.1.107
   1,2-Diacyl-sn-glycerol (ditetradec-7-enoyl, n-C14:1) + ATP => ADP + H+ + 1,2-ditetradec-7-enoyl-sn-glycerol 3-phosphate  (cytoplasm)
   Genes: HMPREF1060_RS13845 or DY317_RS06290

122. diacylglycerol kinase (n-C16:0), EC 2.7.1.107
   1,2-Diacyl-sn-glycerol (dihexadecanoyl, n-C16:0) + ATP => ADP + H+ + 1,2-dihexadecanoyl-sn-glycerol 3-phosphate  (cytoplasm)
   Genes: DY317_RS06290 or HMPREF1060_RS13845

123. diacylglycerol kinase (n-C16:1), EC 2.7.1.107
   1,2-Diacyl-sn-glycerol (dihexadec-9-enoyl, n-C16:1) + ATP => ADP + H+ + 1,2-dihexadec-9-enoyl-sn-glycerol 3-phosphate  (cytoplasm)
   Genes: HMPREF1060_RS13845 or DY317_RS06290

124. diacylglycerol kinase (n-C18:0), EC 2.7.1.107
   1,2-Diacyl-sn-glycerol (dioctadecanoyl, n-C18:0) + ATP => ADP + H+ + 1,2-dioctadecanoyl-sn-glycerol 3-phosphate  (cytoplasm)
   Genes: HMPREF1060_RS13845 or DY317_RS06290

125. diacylglycerol kinase (n-C18:1), EC 2.7.1.107
   1,2-Diacyl-sn-glycerol (dioctadec-11-enoyl, n-C18:1) + ATP => ADP + H+ + 1,2-dioctadec-11-enoyl-sn-glycerol 3-phosphate  (cytoplasm)
   Genes: DY317_RS06290 or HMPREF1060_RS13845

126. Ethanolamine-Phosphate Cytidylyltransferase, EC 2.7.7.14
   (2-Aminoethyl)phosphonate + CTP + H+ => CMP-2-aminoethylphosphonate + Diphosphate  (cytoplasm)
   Genes: HMPREF1060_RS00555

127. Glycerol 1,2-cyclic phosphate 2-glycerophosphohydrolase
   Glycerol 1,2-cyclic phosphate + H2O <=> DL-Glyceryl 1-phosphate  (cytoplasm)
   Genes: WP_036658016.1

128. Glycerophosphodiester Phosphodiesterase (Glycerophosphocholine), EC 3.1.4.2, 3.1.4.46
   sn-Glycero-3-phosphocholine + H2O => Choline + Glycerol 3-phosphate + H+  (cytoplasm)
   Genes: HMPREF1060_RS08390 or HMPREF1060_RS12910 or HMPREF1060_RS00040 or WP_005646199.1 or WP_036658016.1

129. Phosphatidylcholine:Sterol O-Acyltransferase, EC 2.3.1.43
   cholesterol + Phosphatidylcholine => lysophosphatidylcholine + cholesterol ester  (cytoplasm)
   Genes: WP_005648376.1 or HMPREF1060_RS19875 or WP_005647364.1

130. Lysolecithin 2,3-acylmutase
   2-Acyl-Sn-Glycero-3-Phosphocholine <=> lysophosphatidylcholine  (cytoplasm)
   Genes: WP_005644116.1 or HMPREF1060_RS06295

131. anteisoheptadecanoyl-Diacylglycerol kinase, EC 2.7.1.107
   1,2-Dianteisoheptadecanoyl-sn-glycerol + ATP => ADP + H+ + 1,2-dianteisoheptadecanoyl-sn-glycerol 3-phosphate (14-methyl-hexadecanoyl, anteiso-C17)  (cytoplasm)
   Genes: HMPREF1060_RS13845 or DY317_RS06290

132. anteisopentadecanoyl-Diacylglycerol kinase, EC 2.7.1.107
   1,2-Dianteisopentadecanoyl-sn-glycerol + ATP => ADP + H+ + 1,2-dianteisopentadecanoyl-sn-glycerol 3-phosphate (12-methyl-tetradecanoyl, anteiso-C15)  (cytoplasm)
   Genes: DY317_RS06290 or HMPREF1060_RS13845

133. isoheptadecanoyl-Diacylglycerol kinase, EC 2.7.1.107
   1,2-Diisoheptadecanoyl-sn-glycerol + ATP => ADP + H+ + 1,2-diisoheptadecanoyl-sn-glycerol 3-phosphate (15-methyl-hexadecanoyl, iso-C17)  (cytoplasm)
   Genes: HMPREF1060_RS13845 or DY317_RS06290

134. isohexadecanoyl-Diacylglycerol kinase, EC 2.7.1.107
   1,2-Diisohexadecanoyl-sn-glycerol + ATP => ADP + H+ + 1,2-diisohexadecanoyl-sn-glycerol 3-phosphate (14-methyl-pentadecanoyl, iso-C16)  (cytoplasm)
   Genes: HMPREF1060_RS13845 or DY317_RS06290

135. isopentadecanoyl-Diacylglycerol kinase, EC 2.7.1.107
   1,2-Diisopentadecanoyl-sn-glycerol + ATP => ADP + H+ + 1,2-diisopentadecanoyl-sn-glycerol 3-phosphate (13-methyl-tetradecanoyl, iso-C15)  (cytoplasm)
   Genes: HMPREF1060_RS13845 or DY317_RS06290

136. isotetradecanoyl-Diacylglycerol kinase, EC 2.7.1.107
   1,2-Diisotetradecanoyl-sn-glycerol + ATP => ADP + H+ + 1,2-diisotetradecanoyl-sn-glycerol 3-phosphate (12-methyl-tridecanoyl, iso-C14)  (cytoplasm)
   Genes: HMPREF1060_RS13845 or DY317_RS06290

137. Lysophospholipase L1 (2-acylglycerophosphotidate, n-C12:0), EC 3.1.1.5
   1-acyl-sn-glycerol 3-phosphate(2-) + H2O => laurate + Glycerol 3-phosphate + H+  (cytoplasm)
   Genes: HMPREF1060_RS18885 or WP_036658973.1 or DY317_RS03120

138. Lysophospholipase L1 (2-acylglycerophosphotidate, n-C14:0), EC 3.1.1.5
   1-tetradecanoyl-sn-glycerol 3-phosphate + H2O => Glycerol 3-phosphate + H+ + tetradecanoate (n-C14:0)  (cytoplasm)
   Genes: WP_036658973.1 or DY317_RS03120 or HMPREF1060_RS18885

139. Lysophospholipase L1 (2-acylglycerophosphotidate, n-C14:1), EC 3.1.1.5
   1-tetradec-7-enoyl-sn-glycerol 3-phosphate + H2O => Glycerol 3-phosphate + H+ + tetradecenoate (n-C14:1)  (cytoplasm)
   Genes: HMPREF1060_RS18885 or WP_036658973.1 or DY317_RS03120

140. Lysophospholipase L1 (2-acylglycerophosphotidate, n-C16:0), EC 3.1.1.5
   1-hexadecanoyl-sn-glycerol 3-phosphate + H2O => Glycerol 3-phosphate + H+ + Hexadecanoate (n-C16:0)  (cytoplasm)
   Genes: WP_036658973.1 or DY317_RS03120 or HMPREF1060_RS18885

141. Lysophospholipase L1 (2-acylglycerophosphotidate, n-C16:1), EC 3.1.1.5
   1-hexadec-9-enoyl-sn-glycerol 3-phosphate + H2O => Glycerol 3-phosphate + H+ + Hexadecenoate (n-C16:1)  (cytoplasm)
   Genes: WP_036658973.1 or DY317_RS03120 or HMPREF1060_RS18885

142. Lysophospholipase L1 (2-acylglycerophosphotidate, n-C18:1), EC 3.1.1.5
   1-octadec-11-enoyl-sn-glycerol 3-phosphate + H2O => Glycerol 3-phosphate + H+ + octadecenoate (n-C18:1)  (cytoplasm)
   Genes: HMPREF1060_RS18885 or DY317_RS03120 or WP_036658973.1

143. Lysophospholipase L1 (2-acylglycerophosphoethanolamine, n-C12:0), EC 3.1.1.5
   1-Acyl-sn-glycero-3-phosphoethanolamine (n-C12:0) + H2O => laurate + sn-Glycero-3-phosphoethanolamine + H+  (cytoplasm)
   Genes: HMPREF1060_RS18885 or DY317_RS03120 or WP_036658973.1

144. Glycerophosphodiester phosphodiesterase (Glycerophosphoethanolamine), EC 3.1.4.46
   sn-Glycero-3-phosphoethanolamine + H2O => Ethanolamine + Glycerol 3-phosphate + H+  (cytoplasm)
   Genes: HMPREF1060_RS12910 or HMPREF1060_RS08390 or HMPREF1060_RS00040 or WP_005646199.1 or WP_036658016.1

145. Lysophospholipase L1 (2-acylglycerophosphoethanolamine, n-C14:0), EC 3.1.1.5
   1-Acyl-sn-glycero-3-phosphoethanolamine (n-C14:0) + H2O => sn-Glycero-3-phosphoethanolamine + H+ + tetradecanoate (n-C14:0)  (cytoplasm)
   Genes: HMPREF1060_RS18885 or WP_036658973.1 or DY317_RS03120

146. Lysophospholipase L1 (2-acylglycerophosphoethanolamine, n-C14:1), EC 3.1.1.5
   1-Acyl-sn-glycero-3-phosphoethanolamine (n-C14:1) + H2O => sn-Glycero-3-phosphoethanolamine + H+ + tetradecenoate (n-C14:1)  (cytoplasm)
   Genes: HMPREF1060_RS18885 or DY317_RS03120 or WP_036658973.1

147. Lysophospholipase L1 (2-acylglycerophosphoethanolamine, n-C16:0), EC 3.1.1.5
   1-Acyl-sn-glycero-3-phosphoethanolamine (n-C16:0) + H2O => sn-Glycero-3-phosphoethanolamine + H+ + Hexadecanoate (n-C16:0)  (cytoplasm)
   Genes: HMPREF1060_RS18885 or DY317_RS03120 or WP_036658973.1

148. Lysophospholipase L1 (2-acylglycerophosphoethanolamine, n-C16:1), EC 3.1.1.5
   1-Acyl-sn-glycero-3-phosphoethanolamine (n-C16:1) + H2O => sn-Glycero-3-phosphoethanolamine + H+ + Hexadecenoate (n-C16:1)  (cytoplasm)
   Genes: WP_036658973.1 or DY317_RS03120 or HMPREF1060_RS18885

149. Lysophospholipase L1 (2-acylglycerophosphoethanolamine, n-C18:0), EC 3.1.1.5
   1-Acyl-sn-glycero-3-phosphoethanolamine (n-C18:0) + H2O => sn-Glycero-3-phosphoethanolamine + H+ + octadecanoate (n-C18:0)  (cytoplasm)
   Genes: HMPREF1060_RS18885 or DY317_RS03120 or WP_036658973.1

150. Lysophospholipase L1 (2-acylglycerophosphoethanolamine, n-C18:1), EC 3.1.1.5
   1-Acyl-sn-glycero-3-phosphoethanolamine (n-C18:1) + H2O => sn-Glycero-3-phosphoethanolamine + H+ + octadecenoate (n-C18:1)  (cytoplasm)
   Genes: DY317_RS03120 or WP_036658973.1 or HMPREF1060_RS18885

151. Lysophospholipase L1 (2-acylglycerophosphoglycerol, n-C12:0), EC 3.1.1.5
   1-Acyl-sn-glycero-3-phosphoglycerol (n-C12:0) + H2O => laurate + Glycerophosphoglycerol + H+  (cytoplasm)
   Genes: HMPREF1060_RS18885 or WP_036658973.1 or DY317_RS03120

152. Glycerophosphodiester phosphodiesterase (Glycerophosphoglycerol), EC 3.1.4.46
   Glycerophosphoglycerol + H2O => Glycerol 3-phosphate + Glycerol + H+  (cytoplasm)
   Genes: HMPREF1060_RS00040 or WP_005646199.1 or HMPREF1060_RS08390 or HMPREF1060_RS12910

153. Lysophospholipase L1 (2-acylglycerophosphoglycerol, n-C14:0), EC 3.1.1.5
   1-Acyl-sn-glycero-3-phosphoglycerol (n-C14:0) + H2O => Glycerophosphoglycerol + H+ + tetradecanoate (n-C14:0)  (cytoplasm)
   Genes: DY317_RS03120 or WP_036658973.1 or HMPREF1060_RS18885

154. Lysophospholipase L1 (2-acylglycerophosphoglycerol, n-C14:1), EC 3.1.1.5
   1-Acyl-sn-glycero-3-phosphoglycerol (n-C14:1) + H2O => Glycerophosphoglycerol + H+ + tetradecenoate (n-C14:1)  (cytoplasm)
   Genes: HMPREF1060_RS18885 or WP_036658973.1 or DY317_RS03120

155. Lysophospholipase L1 (2-acylglycerophosphoglycerol, n-C16:0), EC 3.1.1.5
   1-Acyl-sn-glycero-3-phosphoglycerol (n-C16:0) + H2O => Glycerophosphoglycerol + H+ + Hexadecanoate (n-C16:0)  (cytoplasm)
   Genes: WP_036658973.1 or DY317_RS03120 or HMPREF1060_RS18885

156. Lysophospholipase L1 (2-acylglycerophosphoglycerol, n-C16:1), EC 3.1.1.5
   1-Acyl-sn-glycero-3-phosphoglycerol (n-C16:1) + H2O => Glycerophosphoglycerol + H+ + Hexadecenoate (n-C16:1)  (cytoplasm)
   Genes: DY317_RS03120 or WP_036658973.1 or HMPREF1060_RS18885

157. Lysophospholipase L1 (2-acylglycerophosphoglycerol, n-C18:0), EC 3.1.1.5
   1-Acyl-sn-glycero-3-phosphoglycerol (n-C18:0) + H2O => Glycerophosphoglycerol + H+ + octadecanoate (n-C18:0)  (cytoplasm)
   Genes: DY317_RS03120 or WP_036658973.1 or HMPREF1060_RS18885

158. Lysophospholipase L1 (2-acylglycerophosphoglycerol, n-C18:1), EC 3.1.1.5
   1-Acyl-sn-glycero-3-phosphoglycerol (n-C18:1) + H2O => Glycerophosphoglycerol + H+ + octadecenoate (n-C18:1)  (cytoplasm)
   Genes: HMPREF1060_RS18885 or DY317_RS03120 or WP_036658973.1

159. Lysophospholipase L2 (2-acylglycerophosphotidate, n-C12:0), EC 3.1.1.5
   2-dodecanoyl-sn-glycerol 3-phosphate + H2O => laurate + Glycerol 3-phosphate + 2 H+  (cytoplasm)
   Genes: WP_036658973.1 or DY317_RS03120 or HMPREF1060_RS18885

160. Lysophospholipase L2 (2-acylglycerophosphotidate, n-C14:0), EC 3.1.1.5
   2-tetradecanoyl-sn-glycerol 3-phosphate + H2O => Glycerol 3-phosphate + 2 H+ + tetradecanoate (n-C14:0)  (cytoplasm)
   Genes: HMPREF1060_RS18885 or WP_036658973.1 or DY317_RS03120

161. Lysophospholipase L2 (2-acylglycerophosphotidate, n-C14:1), EC 3.1.1.5
   2-tetradec-7-enoyl-sn-glycerol 3-phosphate + H2O => Glycerol 3-phosphate + 2 H+ + tetradecenoate (n-C14:1)  (cytoplasm)
   Genes: HMPREF1060_RS18885 or DY317_RS03120 or WP_036658973.1

162. Lysophospholipase L2 (2-acylglycerophosphotidate, n-C16:0), EC 3.1.1.5
   2-hexadecanoyl-sn-glycerol 3-phosphate + H2O => Glycerol 3-phosphate + 2 H+ + Hexadecanoate (n-C16:0)  (cytoplasm)
   Genes: HMPREF1060_RS18885 or DY317_RS03120 or WP_036658973.1

163. Lysophospholipase L2 (2-acylglycerophosphotidate, n-C16:1), EC 3.1.1.5
   2-hexadec-9-enoyl-sn-glycerol 3-phosphate + H2O => Glycerol 3-phosphate + 2 H+ + Hexadecenoate (n-C16:1)  (cytoplasm)
   Genes: WP_036658973.1 or DY317_RS03120 or HMPREF1060_RS18885

164. Lysophospholipase L2 (2-acylglycerophosphotidate, n-C18:0), EC 3.1.1.5
   2-octadecanoyl-sn-glycerol 3-phosphate + H2O => Glycerol 3-phosphate + 2 H+ + octadecanoate (n-C18:0)  (cytoplasm)
   Genes: WP_036658973.1 or DY317_RS03120 or HMPREF1060_RS18885

165. Lysophospholipase L2 (2-acylglycerophosphotidate, n-C18:1), EC 3.1.1.5
   2-octadec-11-enoyl-sn-glycerol 3-phosphate + H2O => Glycerol 3-phosphate + 2 H+ + octadecenoate (n-C18:1)  (cytoplasm)
   Genes: HMPREF1060_RS18885 or WP_036658973.1 or DY317_RS03120

166. Lysophospholipase L2 (2-acylglycerophosphoethanolamine, n-C12:0), EC 3.1.1.5
   2-Acyl-sn-glycero-3-phosphoethanolamine (n-C12:0) + H2O => laurate + sn-Glycero-3-phosphoethanolamine + H+  (cytoplasm)
   Genes: HMPREF1060_RS18885 or DY317_RS03120 or WP_036658973.1

167. Lysophospholipase L2 (2-acylglycerophosphoethanolamine, n-C14:0), EC 3.1.1.5
   2-Acyl-sn-glycero-3-phosphoethanolamine (n-C14:0) + H2O => sn-Glycero-3-phosphoethanolamine + H+ + tetradecanoate (n-C14:0)  (cytoplasm)
   Genes: DY317_RS03120 or WP_036658973.1 or HMPREF1060_RS18885

168. Lysophospholipase L2 (2-acylglycerophosphoethanolamine, n-C14:1), EC 3.1.1.5
   2-Acyl-sn-glycero-3-phosphoethanolamine (n-C14:1) + H2O => sn-Glycero-3-phosphoethanolamine + H+ + tetradecenoate (n-C14:1)  (cytoplasm)
   Genes: HMPREF1060_RS18885 or DY317_RS03120 or WP_036658973.1

169. Lysophospholipase L2 (2-acylglycerophosphoethanolamine, n-C16:0), EC 3.1.1.5
   2-Acyl-sn-glycero-3-phosphoethanolamine (n-C16:0) + H2O => sn-Glycero-3-phosphoethanolamine + H+ + Hexadecanoate (n-C16:0)  (cytoplasm)
   Genes: WP_036658973.1 or DY317_RS03120 or HMPREF1060_RS18885

170. Lysophospholipase L2 (2-acylglycerophosphoethanolamine, n-C16:1), EC 3.1.1.5
   2-Acyl-sn-glycero-3-phosphoethanolamine (n-C16:1) + H2O => sn-Glycero-3-phosphoethanolamine + H+ + Hexadecenoate (n-C16:1)  (cytoplasm)
   Genes: HMPREF1060_RS18885 or DY317_RS03120 or WP_036658973.1

171. Lysophospholipase L2 (2-acylglycerophosphoethanolamine, n-C18:0), EC 3.1.1.5
   2-Acyl-sn-glycero-3-phosphoethanolamine (n-C18:0) + H2O => sn-Glycero-3-phosphoethanolamine + H+ + octadecanoate (n-C18:0)  (cytoplasm)
   Genes: HMPREF1060_RS18885 or WP_036658973.1 or DY317_RS03120

172. Lysophospholipase L2 (2-acylglycerophosphoethanolamine, n-C18:1), EC 3.1.1.5
   2-Acyl-sn-glycero-3-phosphoethanolamine (n-C18:1) + H2O => sn-Glycero-3-phosphoethanolamine + H+ + octadecenoate (n-C18:1)  (cytoplasm)
   Genes: DY317_RS03120 or WP_036658973.1 or HMPREF1060_RS18885

173. Lysophospholipase L2 (2-acylglycerophosphoglycerol, n-C12:0), EC 3.1.1.5
   2-Acyl-sn-glycero-3-phosphoglycerol (n-C12:0) + H2O => laurate + Glycerophosphoglycerol + H+  (cytoplasm)
   Genes: HMPREF1060_RS18885 or DY317_RS03120 or WP_036658973.1

174. Lysophospholipase L2 (2-acylglycerophosphoglycerol, n-C14:0), EC 3.1.1.5
   2-Acyl-sn-glycero-3-phosphoglycerol (n-C14:0) + H2O => Glycerophosphoglycerol + H+ + tetradecanoate (n-C14:0)  (cytoplasm)
   Genes: DY317_RS03120 or WP_036658973.1 or HMPREF1060_RS18885

175. Lysophospholipase L2 (2-acylglycerophosphoglycerol, n-C14:1), EC 3.1.1.5
   2-Acyl-sn-glycero-3-phosphoglycerol (n-C14:1) + H2O => Glycerophosphoglycerol + H+ + tetradecenoate (n-C14:1)  (cytoplasm)
   Genes: HMPREF1060_RS18885 or WP_036658973.1 or DY317_RS03120

176. Lysophospholipase L2 (2-acylglycerophosphoglycerol, n-C16:0), EC 3.1.1.5
   2-Acyl-sn-glycero-3-phosphoglycerol (n-C16:0) + H2O => Glycerophosphoglycerol + H+ + Hexadecanoate (n-C16:0)  (cytoplasm)
   Genes: DY317_RS03120 or WP_036658973.1 or HMPREF1060_RS18885

177. Lysophospholipase L2 (2-acylglycerophosphoglycerol, n-C16:1), EC 3.1.1.5
   2-Acyl-sn-glycero-3-phosphoglycerol (n-C16:1) + H2O => Glycerophosphoglycerol + H+ + Hexadecenoate (n-C16:1)  (cytoplasm)
   Genes: HMPREF1060_RS18885 or DY317_RS03120 or WP_036658973.1

178. Lysophospholipase L2 (2-acylglycerophosphoglycerol, n-C18:0), EC 3.1.1.5
   2-Acyl-sn-glycero-3-phosphoglycerol (n-C18:0) + H2O => Glycerophosphoglycerol + H+ + octadecanoate (n-C18:0)  (cytoplasm)
   Genes: HMPREF1060_RS18885 or DY317_RS03120 or WP_036658973.1

179. Lysophospholipase L2 (2-acylglycerophosphoglycerol, n-C18:1), EC 3.1.1.5
   2-Acyl-sn-glycero-3-phosphoglycerol (n-C18:1) + H2O => Glycerophosphoglycerol + H+ + octadecenoate (n-C18:1)  (cytoplasm)
   Genes: DY317_RS03120 or WP_036658973.1 or HMPREF1060_RS18885

180. CTP:N-methylethanolamine-phosphate cytidylyltransferase
   N-methylethanolaminium phosphate(1-) + CTP + H+ <=> CDP-N-methylethanolamine + Diphosphate  (cytoplasm)
   Genes: WP_036658682.1 or HMPREF1060_RS14425

181. Phosphoethanolamine Cytidyltransferase, EC 2.7.7.14
   CTP + O-phosphonatoethanaminium(1-) + H+ => CDP-ethanolamine(1-) + Diphosphate  (cytoplasm)
   Genes: HMPREF1060_RS00555

182. Alkyl Acylglycerol Phosphoethanolamine Transferase
   1-alkyl 2-acylglycerol + CDP-ethanolamine(1-) + H+ => 1-alkyl 2-acylglycerol 3-phosphoethanolamine + CMP + H2O  (cytoplasm)
   Genes: HMPREF1060_RS07555 or WP_005644581.1

Subsystem: Glycerophospholipid metabolism